# Metabolic pathways - Alternaria dauci (part 4 of 10)
KEGG pathway adac01100
Organism: Alternaria dauci (Eukaryotes > Fungi > Ascomycetes > Dothideomycetes)
Genes are placed on KEGG's reference pathway by orthology. The organism may not use every step.

Citrate cycle (TCA cycle, Krebs cycle) (module M00009, partly present):
Step 7: Succinyl-CoA <=> Succinate. GTP + Succinate + CoA <=> GDP + Orthophosphate + Succinyl-CoA (R00432, EC 6.2.1.4). Catalysed by succinyl-CoA synthetase alpha subunit: ACET3X_002769 (96083091), ACET3X_008242 (96088564); succinyl-CoA synthetase beta subunit: ACET3X_000035 (96080357). Alternatively: ITP + Succinate + CoA <=> IDP + Orthophosphate + Succinyl-CoA (R00727, EC 6.2.1.4). Catalysed by succinyl-CoA synthetase alpha subunit: ACET3X_002769, ACET3X_008242; succinyl-CoA synthetase beta subunit: ACET3X_000035.
Step 8: Succinate <=> Fumarate. Quinone + Succinate <=> Hydroquinone + Fumarate (R02164, EC 1.3.5.1). Catalysed by succinate dehydrogenase (ubiquinone) flavoprotein subunit: ACET3X_006740 (96087062), ACET3X_009428 (96089750); succinate dehydrogenase (ubiquinone) iron-sulfur subunit: ACET3X_008373 (96088695); succinate dehydrogenase (ubiquinone) cytochrome b560 subunit: ACET3X_003155 (96083477); succinate dehydrogenase (ubiquinone) membrane anchor subunit: ACET3X_007130 (96087452).
Step 9: Fumarate <=> (S)-Malate. (S)-Malate <=> Fumarate + H2O (R01082, EC 4.2.1.2). Catalysed by fumarate hydratase, class II: ACET3X_008933 (96089255).
Step 10: (S)-Malate <=> Oxaloacetate. Reaction R00342 (ACET3X_006194, ACET3X_008466), as in step 6 of module M00012.

Reductive pentose phosphate cycle (Calvin cycle) (module M00165, partly present):
Step 1: CO2 + D-Ribulose 1,5-bisphosphate <=> 3-Phospho-D-glycerate. Reaction R00024. No gene is listed for this step.
Step 2: 3-Phospho-D-glycerate <=> 3-Phospho-D-glyceroyl phosphate. Reaction R01512 (ACET3X_009828), as in step 7 of module M00001.
Step 3: 3-Phospho-D-glyceroyl phosphate <=> D-Glyceraldehyde 3-phosphate. Reaction R01061 (ACET3X_006040), as in step 6 of module M00001.
Step 4: D-Glyceraldehyde 3-phosphate <=> Glycerone phosphate. Reaction R01015 (ACET3X_001196, ACET3X_004610), as in step 5 of module M00001.
Step 5: D-Glyceraldehyde 3-phosphate + Glycerone phosphate <=> D-Fructose 1,6-bisphosphate. Reaction R01068 (ACET3X_000247, ACET3X_001673, ACET3X_004788), as in step 4 of module M00001.
Step 6: D-Fructose 1,6-bisphosphate <=> D-Fructose 6-phosphate. Reaction R00762 (ACET3X_001776), as in step 8 of module M00003.
Step 7: D-Fructose 6-phosphate + D-Glyceraldehyde 3-phosphate <=> D-Erythrose 4-phosphate + D-Xylulose 5-phosphate. Reaction R01067 (ACET3X_004339), as in step 8 of module M00004.
Step 8: D-Erythrose 4-phosphate + Glycerone phosphate <=> Sedoheptulose 1,7-bisphosphate. Sedoheptulose 1,7-bisphosphate <=> Glycerone phosphate + D-Erythrose 4-phosphate (R01829, EC 4.1.2.13). Catalysed by fructose-bisphosphate aldolase, class II: ACET3X_000247, ACET3X_001673, ACET3X_004788.
Step 9: From the product of step 7: D-Erythrose 4-phosphate + D-Fructose 6-phosphate <=> Sedoheptulose 7-phosphate + D-Glyceraldehyde 3-phosphate. Reaction R08575 (ACET3X_003600), as in step 7 of module M00004.
Step 10: From the product of step 8: Sedoheptulose 1,7-bisphosphate <=> Sedoheptulose 7-phosphate. Sedoheptulose 1,7-bisphosphate + H2O <=> Sedoheptulose 7-phosphate + Orthophosphate (R01845, EC 3.1.3.37). Catalysed by sedoheptulose-bisphosphatase: ACET3X_001411 (96081733).
Step 11: Sedoheptulose 7-phosphate + D-Glyceraldehyde 3-phosphate <=> D-Ribose 5-phosphate + D-Xylulose 5-phosphate. Reaction R01641 (ACET3X_004339), as in step 6 of module M00004.
Step 12: D-Ribose 5-phosphate <=> D-Ribulose 5-phosphate. Reaction R01056 (ACET3X_002751, ACET3X_000390), as in step 5 of module M00004.
Step 13: From the product of step 11: D-Xylulose 5-phosphate <=> D-Ribulose 5-phosphate. Reaction R01529 (ACET3X_006757), as in step 4 of module M00004.
Step 14: D-Ribulose 5-phosphate <=> D-Ribulose 1,5-bisphosphate. Reaction R01523. No gene is listed for this step.

Tetrahydrofolate biosynthesis, GTP => THF (module M00126, partly present):
Step 1: GTP <=> Formamidopyrimidine nucleoside triphosphate. GTP + H2O <=> Formamidopyrimidine nucleoside triphosphate (R00428, EC 3.5.4.16). Catalysed by GTP cyclohydrolase IA: ACET3X_003477 (96083799).
Step 2: Formamidopyrimidine nucleoside triphosphate <=> 2,5-Diaminopyrimidine nucleoside triphosphate. Formamidopyrimidine nucleoside triphosphate + H2O <=> 2,5-Diaminopyrimidine nucleoside triphosphate + Formate (R05046, EC 3.5.4.16). Catalysed by GTP cyclohydrolase IA: ACET3X_003477.
Step 3: 2,5-Diaminopyrimidine nucleoside triphosphate <=> 2,5-Diamino-6-(5'-triphosphoryl-3',4'-trihydroxy-2'-oxopentyl)-amino-4-oxopyrimidine (R05048, EC 3.5.4.16). Catalysed by GTP cyclohydrolase IA: ACET3X_003477.
Step 4: 2,5-Diamino-6-(5'-triphosphoryl-3',4'-trihydroxy-2'-oxopentyl)-amino-4-oxopyrimidine <=> 7,8-Dihydroneopterin 3'-triphosphate. 7,8-Dihydroneopterin 3'-triphosphate + H2O <=> 2,5-Diamino-6-(5'-triphosphoryl-3',4'-trihydroxy-2'-oxopentyl)-amino-4-oxopyrimidine (R04639, EC 3.5.4.16). Catalysed by GTP cyclohydrolase IA: ACET3X_003477.
Step 5: 7,8-Dihydroneopterin 3'-triphosphate <=> Dihydroneopterin phosphate. Reaction R04638. No gene is listed for this step.
Step 6: Dihydroneopterin phosphate <=> 7,8-Dihydroneopterin. Reaction R04621. No gene is listed for this step.
- Alternative to steps 5-6: 7,8-Dihydroneopterin 3'-triphosphate <=> 7,8-Dihydroneopterin. 7,8-Dihydroneopterin 3'-triphosphate + 3 H2O <=> 7,8-Dihydroneopterin + 3 Orthophosphate (R04620, EC 3.1.3.1). Catalysed by alkaline phosphatase: ACET3X_002968; alkaline phosphatase D: ACET3X_001344 (96081666), ACET3X_001613 (96081935), ACET3X_003500 (96083822).
Step 7: 7,8-Dihydroneopterin <=> 6-(Hydroxymethyl)-7,8-dihydropterin. Reaction R03504. No gene is listed for this step.
Step 8: 6-(Hydroxymethyl)-7,8-dihydropterin <=> 6-Hydroxymethyl-7,8-dihydropterin diphosphate. ATP + 6-(Hydroxymethyl)-7,8-dihydropterin <=> AMP + 6-Hydroxymethyl-7,8-dihydropterin diphosphate (R03503, EC 2.7.6.3). Catalysed by 2-amino-4-hydroxy-6-hydroxymethyldihydropteridine diphosphokinase / dihydropteroate synthase: ACET3X_001203 (96081525).
Step 9: From the product of step 7: 6-(Hydroxymethyl)-7,8-dihydropterin <=> Dihydropteroate. 6-(Hydroxymethyl)-7,8-dihydropterin + 4-Aminobenzoate <=> Dihydropteroate + H2O (R03066, EC 2.5.1.15). Catalysed by 2-amino-4-hydroxy-6-hydroxymethyldihydropteridine diphosphokinase / dihydropteroate synthase: ACET3X_001203.
Step 10: From the product of step 8: 6-Hydroxymethyl-7,8-dihydropterin diphosphate <=> Dihydropteroate. 6-Hydroxymethyl-7,8-dihydropterin diphosphate + 4-Aminobenzoate <=> Diphosphate + Dihydropteroate (R03067, EC 2.5.1.15). Catalysed by 2-amino-4-hydroxy-6-hydroxymethyldihydropteridine diphosphokinase / dihydropteroate synthase: ACET3X_001203.
Step 11: Dihydropteroate <=> Dihydrofolate. ATP + Dihydropteroate + L-Glutamate <=> ADP + Orthophosphate + Dihydrofolate (R02237, EC 6.3.2.12, 6.3.2.17). Catalysed by folylpolyglutamate synthase: ACET3X_004884 (96085206); dihydrofolate synthase: ACET3X_004006 (96084328).
Step 12: Dihydrofolate <=> Tetrahydrofolate. Tetrahydrofolate + NAD+ <=> Dihydrofolate + NADH + H+ (R00936, EC 1.5.1.3). Catalysed by dihydrofolate reductase: ACET3X_005278 (96085600). Alternatively: Tetrahydrofolate + NADP+ <=> Dihydrofolate + NADPH + H+ (R00939, EC 1.5.1.3). Catalysed by dihydrofolate reductase: ACET3X_005278.

De novo purine biosynthesis, PRPP + glutamine => IMP (module M00048, partly present):
Step 1: 5-Phospho-alpha-D-ribose 1-diphosphate + L-Glutamine <=> 5-Phosphoribosylamine. 5-Phosphoribosylamine + Diphosphate + L-Glutamate <=> L-Glutamine + 5-Phospho-alpha-D-ribose 1-diphosphate + H2O (R01072, EC 2.4.2.14). Catalysed by amidophosphoribosyltransferase: ACET3X_009116 (96089438).
Step 2: 5-Phosphoribosylamine <=> 5'-Phosphoribosylglycinamide. ATP + 5-Phosphoribosylamine + Glycine <=> ADP + Orthophosphate + 5'-Phosphoribosylglycinamide (R04144, EC 6.3.4.13). Catalysed by phosphoribosylamine--glycine ligase / phosphoribosylformylglycinamidine cyclo-ligase: ACET3X_008484 (96088806).
Step 3: 5'-Phosphoribosylglycinamide <=> 5'-Phosphoribosyl-N-formylglycinamide. Reaction R04325 or R06974. No gene is listed for this step.
Step 4: 5'-Phosphoribosyl-N-formylglycinamide <=> 2-(Formamido)-N1-(5'-phosphoribosyl)acetamidine. ATP + 5'-Phosphoribosyl-N-formylglycinamide + L-Glutamine + H2O <=> ADP + Orthophosphate + 2-(Formamido)-N1-(5'-phosphoribosyl)acetamidine + L-Glutamate (R04463, EC 6.3.5.3). Catalysed by phosphoribosylformylglycinamidine synthase: ACET3X_003062 (96083384).
Step 5: 2-(Formamido)-N1-(5'-phosphoribosyl)acetamidine <=> Aminoimidazole ribotide. ATP + 2-(Formamido)-N1-(5'-phosphoribosyl)acetamidine <=> ADP + Orthophosphate + Aminoimidazole ribotide (R04208, EC 6.3.3.1). Catalysed by phosphoribosylamine--glycine ligase / phosphoribosylformylglycinamidine cyclo-ligase: ACET3X_008484.
Step 6: Aminoimidazole ribotide <=> 5-Carboxyamino-1-(5-phospho-D-ribosyl)imidazole. Reaction R07404. No gene is listed for this step.
Step 7: 5-Carboxyamino-1-(5-phospho-D-ribosyl)imidazole <=> 1-(5-Phospho-D-ribosyl)-5-amino-4-imidazolecarboxylate. Reaction R07405. No gene is listed for this step.
- Alternative to steps 6-7: Aminoimidazole ribotide <=> 1-(5-Phospho-D-ribosyl)-5-amino-4-imidazolecarboxylate. 1-(5-Phospho-D-ribosyl)-5-amino-4-imidazolecarboxylate <=> Aminoimidazole ribotide + CO2 (R04209, EC 4.1.1.21). Catalysed by phosphoribosylaminoimidazole carboxylase: ACET3X_003212 (96083534).
Step 8: 1-(5-Phospho-D-ribosyl)-5-amino-4-imidazolecarboxylate <=> 1-(5'-Phosphoribosyl)-5-amino-4-(N-succinocarboxamide)-imidazole. ATP + 1-(5-Phospho-D-ribosyl)-5-amino-4-imidazolecarboxylate + L-Aspartate <=> ADP + Orthophosphate + 1-(5'-Phosphoribosyl)-5-amino-4-(N-succinocarboxamide)-imidazole (R04591, EC 6.3.2.6). Catalysed by phosphoribosylaminoimidazole-succinocarboxamide synthase: ACET3X_005488 (96085810).
Step 9: 1-(5'-Phosphoribosyl)-5-amino-4-(N-succinocarboxamide)-imidazole <=> 1-(5'-Phosphoribosyl)-5-amino-4-imidazolecarboxamide. 1-(5'-Phosphoribosyl)-5-amino-4-(N-succinocarboxamide)-imidazole <=> Fumarate + 1-(5'-Phosphoribosyl)-5-amino-4-imidazolecarboxamide (R04559, EC 4.3.2.2). Catalysed by adenylosuccinate lyase: ACET3X_001924 (96082246).
Step 10: 1-(5'-Phosphoribosyl)-5-amino-4-imidazolecarboxamide <=> 1-(5'-Phosphoribosyl)-5-formamido-4-imidazolecarboxamide. 10-Formyltetrahydrofolate + 1-(5'-Phosphoribosyl)-5-amino-4-imidazolecarboxamide <=> Tetrahydrofolate + 1-(5'-Phosphoribosyl)-5-formamido-4-imidazolecarboxamide (R04560, EC 2.1.2.3). Catalysed by phosphoribosylaminoimidazolecarboxamide formyltransferase / IMP cyclohydrolase: ACET3X_006092 (96086414).
Step 11: 1-(5'-Phosphoribosyl)-5-formamido-4-imidazolecarboxamide <=> IMP. IMP + H2O <=> 1-(5'-Phosphoribosyl)-5-formamido-4-imidazolecarboxamide (R01127, EC 3.5.4.10). Catalysed by phosphoribosylaminoimidazolecarboxamide formyltransferase / IMP cyclohydrolase: ACET3X_006092.

Photorespiration (module M00532, partly present):
Step 1: D-Ribulose 1,5-bisphosphate <=> 2-Phosphoglycolate + 3-Phospho-D-glycerate. Reaction R03140. No gene is listed for this step.
Step 2: 2-Phosphoglycolate <=> Glycolate. Reaction R01334. No gene is listed for this step.
Step 3: Glycolate + Oxygen <=> Glyoxylate + Hydrogen peroxide (R00475, EC 1.1.3.15). Catalysed by (S)-2-hydroxy-acid oxidase: ACET3X_002183 (96082505), ACET3X_004672 (96084994).
Step 4: Hydrogen peroxide => Oxygen. 2 Hydrogen peroxide <=> Oxygen + 2 H2O (R00009, EC 1.11.1.6). Catalysed by catalase: ACET3X_005407 (96085729), ACET3X_007102 (96087424), ACET3X_007340 (96087662), ACET3X_007371 (96087693), ACET3X_007695 (96088017).
Step 5: From the product of step 3: Glyoxylate + L-Glutamate <=> 2-Oxoglutarate + Glycine. Glycine + 2-Oxoglutarate <=> Glyoxylate + L-Glutamate (R00372, EC 2.6.1.44). Catalysed by alanine-glyoxylate transaminase / serine-glyoxylate transaminase / serine-pyruvate transaminase: ACET3X_004115 (96084437).
- Alternative to step 5: Glyoxylate <=> Glycine. L-Alanine + Glyoxylate <=> Pyruvate + Glycine (R00369, EC 2.6.1.44). Catalysed by alanine-glyoxylate transaminase / serine-glyoxylate transaminase / serine-pyruvate transaminase: ACET3X_004115.
Step 6: Glycine <=> L-Serine. Reaction R00945 (ACET3X_000880, ACET3X_007724), as in step 1 of module M00141.
Step 7: L-Serine + Glyoxylate <=> Hydroxypyruvate + Glycine (R00588, EC 2.6.1.45). Catalysed by alanine-glyoxylate transaminase / serine-glyoxylate transaminase / serine-pyruvate transaminase: ACET3X_004115.
Step 8: Hydroxypyruvate <=> D-Glycerate. D-Glycerate + NAD+ <=> Hydroxypyruvate + NADH + H+ (R01388, EC 1.1.1.81). Catalysed by glyoxylate/hydroxypyruvate reductase: ACET3X_002878 (96083200). Alternatively: D-Glycerate + NADP+ <=> Hydroxypyruvate + NADPH + H+ (R01392, EC 1.1.1.79, 1.1.1.81). Catalysed by glyoxylate/hydroxypyruvate reductase: ACET3X_002878.
Step 9: D-Glycerate <=> 3-Phospho-D-glycerate. ATP + D-Glycerate <=> ADP + 3-Phospho-D-glycerate (R01514, EC 2.7.1.31). Catalysed by D-glycerate 3-kinase: ACET3X_003926 (96084248).
Step 10: From the product of step 7: Glycine <=> Ammonia. Glycine + Tetrahydrofolate + NAD+ <=> 5,10-Methylenetetrahydrofolate + Ammonia + CO2 + NADH + H+ (R01221, EC 1.4.1.27). Catalysed by glycine cleavage system P protein (glycine dehydrogenase): ACET3X_000249 (96080571); glycine cleavage system T protein (aminomethyltransferase): ACET3X_010017 (96090339); glycine cleavage system H protein: ACET3X_004481 (96084803).

Leucine degradation, leucine => acetoacetate + acetyl-CoA (module M00036, partly present):
Step 1: L-Leucine <=> 4-Methyl-2-oxopentanoate. L-Leucine + 2-Oxoglutarate <=> 4-Methyl-2-oxopentanoate + L-Glutamate (R01090, EC 2.6.1.42). Catalysed by branched-chain amino acid aminotransferase: ACET3X_004015, ACET3X_008344, ACET3X_009836.
Step 2: 4-Methyl-2-oxopentanoate + Enzyme N6-(lipoyl)lysine => [Dihydrolipoyllysine-residue (2-methylpropanoyl)transferase] S-(3-methylbutanoyl)dihydrolipoyllysine. 4-Methyl-2-oxopentanoate + Thiamin diphosphate <=> 3-Methyl-1-hydroxybutyl-ThPP + CO2 (R07601, EC 1.2.4.4). Catalysed by 2-oxoisovalerate dehydrogenase E1 component subunit alpha: ACET3X_001837 (96082159); 2-oxoisovalerate dehydrogenase E1 component subunit beta: ACET3X_001679 (96082001). Then: 3-Methyl-1-hydroxybutyl-ThPP + Enzyme N6-(lipoyl)lysine <=> [Dihydrolipoyllysine-residue (2-methylpropanoyl)transferase] S-(3-methylbutanoyl)dihydrolipoyllysine + Thiamin diphosphate (R07602, EC 1.2.4.4). Catalysed by 2-oxoisovalerate dehydrogenase E1 component subunit alpha: ACET3X_001837; 2-oxoisovalerate dehydrogenase E1 component subunit beta: ACET3X_001679.
Step 3: [Dihydrolipoyllysine-residue (2-methylpropanoyl)transferase] S-(3-methylbutanoyl)dihydrolipoyllysine <=> 3-Methylbutanoyl-CoA + Enzyme N6-(dihydrolipoyl)lysine. 3-Methylbutanoyl-CoA + Enzyme N6-(dihydrolipoyl)lysine <=> CoA + [Dihydrolipoyllysine-residue (2-methylpropanoyl)transferase] S-(3-methylbutanoyl)dihydrolipoyllysine (R04097, EC 2.3.1.168). Catalysed by 2-oxoisovalerate dehydrogenase E2 component (dihydrolipoyl transacylase): ACET3X_009842 (96090164).
Step 4: Enzyme N6-(dihydrolipoyl)lysine <=> Enzyme N6-(lipoyl)lysine. Reaction R07618. No gene is listed for this step.
Step 5: From the product of step 3: 3-Methylbutanoyl-CoA <=> 3-Methylcrotonyl-CoA. 3-Methylbutanoyl-CoA + FAD <=> 3-Methylcrotonyl-CoA + FADH2 (R04095, EC 1.3.8.4, 1.3.8.7). Catalysed by acyl-CoA dehydrogenase: ACET3X_002233, ACET3X_008741; isovaleryl-CoA dehydrogenase: ACET3X_007730 (96088052).
Step 6: 3-Methylcrotonyl-CoA <=> 3-Methylglutaconyl-CoA. ATP + 3-Methylcrotonyl-CoA + HCO3- <=> ADP + Orthophosphate + 3-Methylglutaconyl-CoA (R04138, EC 6.4.1.4). Catalysed by 3-methylcrotonyl-CoA carboxylase alpha subunit: ACET3X_003224 (96083546); 3-methylcrotonyl-CoA carboxylase beta subunit: ACET3X_007846 (96088168).
Step 7: 3-Methylglutaconyl-CoA <=> (S)-3-Hydroxy-3-methylglutaryl-CoA. (S)-3-Hydroxy-3-methylglutaryl-CoA <=> 3-Methylglutaconyl-CoA + H2O (R02085, EC 4.2.1.18). Catalysed by methylglutaconyl-CoA hydratase: ACET3X_000556 (96080878).
Step 8: (S)-3-Hydroxy-3-methylglutaryl-CoA <=> Acetoacetate. (S)-3-Hydroxy-3-methylglutaryl-CoA <=> Acetyl-CoA + Acetoacetate (R01360, EC 4.1.3.4). Catalysed by hydroxymethylglutaryl-CoA lyase: ACET3X_008838 (96089160).

De novo pyrimidine biosynthesis, glutamine (+ PRPP) => UMP (module M00051, partly present):
Step 1: L-Glutamine <=> Carbamoyl phosphate. 2 ATP + L-Glutamine + HCO3- + H2O <=> 2 ADP + Orthophosphate + L-Glutamate + Carbamoyl phosphate (R00575, EC 6.3.5.5). Catalysed by carbamoyl-phosphate synthase large subunit: ACET3X_006636 (96086958); carbamoyl-phosphate synthase small subunit: ACET3X_005182 (96085504); carbamoyl-phosphate synthase / aspartate carbamoyltransferase: ACET3X_002702 (96083024).
Step 2: Carbamoyl phosphate <=> N-Carbamoyl-L-aspartate. Carbamoyl phosphate + L-Aspartate <=> Orthophosphate + N-Carbamoyl-L-aspartate (R01397, EC 2.1.3.2). Catalysed by carbamoyl-phosphate synthase / aspartate carbamoyltransferase: ACET3X_002702.
Step 3: N-Carbamoyl-L-aspartate <=> (S)-Dihydroorotate. (S)-Dihydroorotate + H2O <=> N-Carbamoyl-L-aspartate (R01993, EC 3.5.2.3). Catalysed by dihydroorotase: ACET3X_007505 (96087827).
Step 4: (S)-Dihydroorotate <=> Orotate. (S)-Dihydroorotate + Fumarate <=> Orotate + Succinate (R01867, EC 1.3.98.1). Catalysed by dihydroorotate dehydrogenase (fumarate): ACET3X_009851 (96090173). Alternatively: (S)-Dihydroorotate + Quinone <=> Orotate + Hydroquinone (R01868, EC 1.3.5.2). Catalysed by dihydroorotate dehydrogenase: ACET3X_001038 (96081360).
Step 5: Orotate + 5-Phospho-alpha-D-ribose 1-diphosphate <=> Orotidine 5'-phosphate. Orotidine 5'-phosphate + Diphosphate <=> Orotate + 5-Phospho-alpha-D-ribose 1-diphosphate (R01870, EC 2.4.2.10). Catalysed by orotate phosphoribosyltransferase: ACET3X_001189 (96081511); uridine monophosphate synthetase: ACET3X_001333 (96081655).
Step 6: Orotidine 5'-phosphate <=> UMP. Orotidine 5'-phosphate <=> UMP + CO2 (R00965, EC 4.1.1.23). Catalysed by uridine monophosphate synthetase: ACET3X_001333.

GPI-anchor biosynthesis, core oligosaccharide (module M00065, partly present):
Step 1: 1-Phosphatidyl-D-myo-inositol <=> (GlcNAc)1 (Ino-P)1. UDP-N-acetyl-D-glucosamine + 1-Phosphatidyl-D-myo-inositol <=> UDP + G00143 (R05916, EC 2.4.1.198). Catalysed by phosphatidylinositol N-acetylglucosaminyltransferase subunit A: ACET3X_001256 (96081578); phosphatidylinositol N-acetylglucosaminyltransferase subunit H: ACET3X_009394 (96089716); phosphatidylinositol N-acetylglucosaminyltransferase subunit C: ACET3X_005523 (96085845); phosphatidylinositol N-acetylglucosaminyltransferase subunit Q: ACET3X_000668 (96080990); phosphatidylinositol N-acetylglucosaminyltransferase subunit P: ACET3X_008744 (96089066); dolichol phosphate-mannose biosynthesis regulatory protein: ACET3X_004806 (96085128).
Step 2: (GlcNAc)1 (Ino-P)1 <=> (GlcN)1 (Ino-P)1. G00143 + H2O <=> G00144 + Acetate (R05917, EC 3.5.1.89). Catalysed by N-acetylglucosaminylphosphatidylinositol deacetylase: ACET3X_004290 (96084612).
Step 3: (GlcN)1 (Ino-P)1 <=> (GlcN)1 (Ino(acyl)-P)1. Reaction R05918. No gene is listed for this step.
Step 4: (GlcN)1 (Ino(acyl)-P)1 <=> (GlcN)1 (Ino(acyl)-P)1 (Man)1. Dolichyl phosphate D-mannose + G00145 <=> Dolichyl phosphate + G00146 (R05919, EC 2.4.1.-). Catalysed by GPI mannosyltransferase 1 subunit M: ACET3X_005345 (96085667).
Step 5: (GlcN)1 (Ino(acyl)-P)1 (Man)1 <=> (GlcN)1 (Ino(acyl)-P)1 (Man)2. Reaction R12350. No gene is listed for this step.
Step 6: (GlcN)1 (Ino(acyl)-P)1 (Man)2 <=> (GlcN)1 (Ino(acyl)-P)1 (Man)2 (EtN)1 (P)1. G13128 + Phosphatidylethanolamine <=> G00148 + 1,2-Diacyl-sn-glycerol (R12351, EC 2.7.-.-). Catalysed by GPI ethanolamine phosphate transferase 1: ACET3X_000422 (96080744).
Step 7: (GlcN)1 (Ino(acyl)-P)1 (Man)2 (EtN)1 (P)1 <=> (GlcN)1 (Ino(acyl)-P)1 (Man)3 (EtN)1 (P)1. Dolichyl phosphate D-mannose + G00148 <=> Dolichyl phosphate + G00149 (R05922, EC 2.4.1.-). Catalysed by GPI mannosyltransferase 3: ACET3X_004106 (96084428).
Step 8: (GlcN)1 (Ino(acyl)-P)1 (Man)3 (EtN)1 (P)1 <=> (GlcN)1 (Ino(acyl)-P)1 (Man)3 (EtN)2 (P)2. Phosphatidylethanolamine + G00149 <=> 1,2-Diacyl-sn-glycerol + G13044 (R08107, EC 2.7.-.-). Catalysed by GPI ethanolamine phosphate transferase 2/3 subunit F: ACET3X_004572 (96084894); GPI ethanolamine phosphate transferase 3 subunit O: ACET3X_006296 (96086618).
Step 9: (GlcN)1 (Ino(acyl)-P)1 (Man)3 (EtN)2 (P)2 <=> (GlcN)1 (Ino(acyl)-P)1 (Man)3 (EtN)3 (P)3. Phosphatidylethanolamine + G13044 <=> 1,2-Diacyl-sn-glycerol + G13152 (R12702, EC 2.7.-.-). Catalysed by GPI ethanolamine phosphate transferase 2/3 subunit F: ACET3X_004572; ethanolamine phosphate transferase 2 subunit G: ACET3X_008536 (96088858).

Heme biosynthesis, plants and bacteria, glutamate => heme (module M00121, partly present):
Step 1: L-Glutamate <=> L-Glutamyl-tRNA(Glu). tRNA(Glu) + L-Glutamate + ATP <=> L-Glutamyl-tRNA(Glu) + Diphosphate + AMP (R05578, EC 6.1.1.17). Catalysed by glutamyl-tRNA synthetase: ACET3X_003424 (96083746).
Step 2: L-Glutamyl-tRNA(Glu) <=> (S)-4-Amino-5-oxopentanoate. Reaction R04109. No gene is listed for this step.
Step 3: (S)-4-Amino-5-oxopentanoate <=> 5-Aminolevulinate. Reaction R02272. No gene is listed for this step.
Step 4: 5-Aminolevulinate <=> Porphobilinogen. 2 5-Aminolevulinate <=> Porphobilinogen + 2 H2O (R00036, EC 4.2.1.24). Catalysed by porphobilinogen synthase: ACET3X_003744 (96084066).
Step 5: Porphobilinogen <=> Hydroxymethylbilane. 4 Porphobilinogen + H2O <=> Hydroxymethylbilane + 4 Ammonia (R00084, EC 2.5.1.61). Catalysed by hydroxymethylbilane synthase: ACET3X_004326 (96084648).
Step 6: Hydroxymethylbilane <=> Uroporphyrinogen III. Reaction R03165. No gene is listed for this step.
Step 7: Uroporphyrinogen III <=> Coproporphyrinogen III. Uroporphyrinogen III <=> Coproporphyrinogen III + 4 CO2 (R03197, EC 4.1.1.37). Catalysed by uroporphyrinogen decarboxylase: ACET3X_006384 (96086706).
Step 8: Coproporphyrinogen III <=> Protoporphyrinogen IX. Coproporphyrinogen III + Oxygen <=> Protoporphyrinogen IX + 2 CO2 + 2 H2O (R03220, EC 1.3.3.3). Catalysed by coproporphyrinogen III oxidase: ACET3X_006023 (96086345).
Step 9: Protoporphyrinogen IX <=> Protoporphyrin. Protoporphyrinogen IX + 3 Oxygen <=> Protoporphyrin + 3 Hydrogen peroxide (R03222, EC 1.3.3.4). Catalysed by protoporphyrinogen/coproporphyrinogen III oxidase: ACET3X_003389 (96083711).
Step 10: Protoporphyrin <=> Heme. Protoporphyrin + Fe2+ <=> Heme + 2 H+ (R00310, EC 4.98.1.1). Catalysed by protoporphyrin/coproporphyrin ferrochelatase: ACET3X_005261 (96085583).

NAD biosynthesis, tryptophan => quinolinate => NAD (module M00912, partly present):
Step 1: L-Tryptophan <=> L-Formylkynurenine. L-Tryptophan + Oxygen <=> L-Formylkynurenine (R00678, EC 1.13.11.52). Catalysed by indoleamine 2,3-dioxygenase: ACET3X_002893 (96083215), ACET3X_002937 (96083259), ACET3X_007765 (96088087).
Step 2: L-Formylkynurenine <=> L-Kynurenine. Reaction R01959. No gene is listed for this step.
Step 3: L-Kynurenine <=> 3-Hydroxy-L-kynurenine. L-Kynurenine + Oxygen + NADPH + H+ <=> 3-Hydroxy-L-kynurenine + NADP+ + H2O (R01960, EC 1.14.13.9). Catalysed by kynurenine 3-monooxygenase: ACET3X_005391 (96085713).
Step 4: 3-Hydroxy-L-kynurenine <=> 3-Hydroxyanthranilate. 3-Hydroxy-L-kynurenine + H2O <=> 3-Hydroxyanthranilate + L-Alanine (R02668, EC 3.7.1.3). Catalysed by kynureninase: ACET3X_000828 (96081150), ACET3X_007766 (96088088).
Step 5: 3-Hydroxyanthranilate <=> 2-Amino-3-carboxymuconate semialdehyde. 3-Hydroxyanthranilate + Oxygen <=> 2-Amino-3-carboxymuconate semialdehyde (R02665, EC 1.13.11.6). Catalysed by 3-hydroxyanthranilate 3,4-dioxygenase: ACET3X_006575 (96086897).
Step 6: 2-Amino-3-carboxymuconate semialdehyde <=> Quinolinate. Quinolinate + H2O <=> 2-Amino-3-carboxymuconate semialdehyde (R04293). Non-enzymatic.
Step 7: Quinolinate <=> Nicotinate D-ribonucleotide. Nicotinate D-ribonucleotide + Diphosphate + CO2 <=> Quinolinate + 5-Phospho-alpha-D-ribose 1-diphosphate (R03348, EC 2.4.2.19). Catalysed by nicotinate-nucleotide pyrophosphorylase (carboxylating): ACET3X_000693 (96081015).
Step 8: Nicotinate D-ribonucleotide <=> Deamino-NAD+. ATP + Nicotinate D-ribonucleotide <=> Diphosphate + Deamino-NAD+ (R03005, EC 2.7.7.1, 2.7.7.18). Catalysed by nicotinamide mononucleotide adenylyltransferase: ACET3X_003541 (96083863); nicotinamide-nucleotide adenylyltransferase: ACET3X_003774 (96084096).
Step 9: Deamino-NAD+ <=> NAD+. ATP + Deamino-NAD+ + L-Glutamine + H2O <=> AMP + Diphosphate + NAD+ + L-Glutamate (R00257, EC 6.3.5.1). Catalysed by NAD+ synthase (glutamine-hydrolysing): ACET3X_001983 (96082305).

Riboflavin biosynthesis, plants and bacteria, GTP => riboflavin/FMN/FAD (module M00125, partly present):
Step 1: GTP <=> 2,5-Diamino-6-(5-phospho-D-ribosylamino)pyrimidin-4(3H)-one. GTP + 4 H2O <=> Formate + 2,5-Diamino-6-(5-phospho-D-ribosylamino)pyrimidin-4(3H)-one + 2 Orthophosphate (R00425, EC 3.5.4.25). Catalysed by GTP cyclohydrolase II: ACET3X_003460 (96083782).
Step 2: 2,5-Diamino-6-(5-phospho-D-ribosylamino)pyrimidin-4(3H)-one <=> 5-Amino-6-(5'-phosphoribosylamino)uracil. Reaction R03459. No gene is listed for this step.
Step 3: 5-Amino-6-(5'-phosphoribosylamino)uracil <=> 5-Amino-6-(5'-phospho-D-ribitylamino)uracil. Reaction R03458. No gene is listed for this step.
Step 4: 5-Amino-6-(5'-phospho-D-ribitylamino)uracil <=> 5-Amino-6-(1-D-ribitylamino)uracil. Reaction R07280. No gene is listed for this step.
Step 5: New starting compound: D-Ribulose 5-phosphate <=> L-3,4-Dihydroxybutan-2-one 4-phosphate. D-Ribulose 5-phosphate <=> L-3,4-Dihydroxybutan-2-one 4-phosphate + Formate (R07281, EC 4.1.99.12). Catalysed by 3,4-dihydroxy 2-butanone 4-phosphate synthase: ACET3X_001782 (96082104).
Step 6: 5-Amino-6-(1-D-ribitylamino)uracil + L-3,4-Dihydroxybutan-2-one 4-phosphate <=> 6,7-Dimethyl-8-(D-ribityl)lumazine. 5-Amino-6-(1-D-ribitylamino)uracil + L-3,4-Dihydroxybutan-2-one 4-phosphate <=> 6,7-Dimethyl-8-(D-ribityl)lumazine + 2 H2O + Orthophosphate (R04457, EC 2.5.1.78). Catalysed by 6,7-dimethyl-8-ribityllumazine synthase: ACET3X_008121 (96088443).
Step 7: 6,7-Dimethyl-8-(D-ribityl)lumazine <=> Riboflavin. 2 6,7-Dimethyl-8-(D-ribityl)lumazine <=> Riboflavin + 5-Amino-6-(1-D-ribitylamino)uracil (R00066, EC 2.5.1.9). Catalysed by riboflavin synthase: ACET3X_000783 (96081105).
Step 8: Riboflavin <=> FMN. ATP + Riboflavin <=> ADP + FMN (R00549, EC 2.7.1.26). Catalysed by riboflavin kinase: ACET3X_001878 (96082200).
Step 9: FMN <=> FAD. ATP + FMN <=> Diphosphate + FAD (R00161, EC 2.7.7.2). Catalysed by FAD synthetase: ACET3X_002799 (96083121).

Ubiquinone biosynthesis, eukaryotes, 4-hydroxybenzoate + polyprenyl-PP => ubiquinone (module M00128, partly present):
Step 1: 4-Hydroxybenzoate + all-trans-Polyprenyl diphosphate <=> 4-Hydroxy-3-polyprenylbenzoate. all-trans-Polyprenyl diphosphate + 4-Hydroxybenzoate <=> 4-Hydroxy-3-polyprenylbenzoate + Diphosphate (R05000, EC 2.5.1.39). Catalysed by 4-hydroxybenzoate polyprenyltransferase: ACET3X_004110 (96084432), ACET3X_009468 (96089790), ACET3X_009629 (96089951).
Step 2: 4-Hydroxy-3-polyprenylbenzoate <=> 3,4-Dihydroxy-5-polyprenylbenzoate. 4-Hydroxy-3-polyprenylbenzoate + 2 Reduced [2Fe-2S] ferredoxin + Oxygen + 2 H+ <=> 3,4-Dihydroxy-5-polyprenylbenzoate + 2 Oxidized [2Fe-2S] ferredoxin + H2O (R08770, EC 1.14.15.45). Catalysed by 4-hydroxy-3-polyprenylbenzoate 5-hydroxylase / 2-methoxy-6-polyprenylphenol 4-hydroxylase: ACET3X_006526 (96086848).
Step 3: 3,4-Dihydroxy-5-polyprenylbenzoate <=> 3-Methoxy-4-hydroxy-5-polyprenylbenzoate. Reaction R08771. No gene is listed for this step.
Step 4: 3-Methoxy-4-hydroxy-5-polyprenylbenzoate <=> 2-Polyprenyl-6-methoxyphenol. 3-Methoxy-4-hydroxy-5-polyprenylbenzoate <=> 2-Polyprenyl-6-methoxyphenol + CO2 (R08772, EC 4.1.1.130). Catalysed by 4-hydroxy-3-methoxy-5-polyprenylbenzoate decarboxylase: ACET3X_005526 (96085848).
Step 5: 2-Polyprenyl-6-methoxyphenol <=> 2-Methoxy-6-all-trans-polyprenyl-1,4-benzoquinol. 2-Polyprenyl-6-methoxyphenol + 2 Reduced [2Fe-2S] ferredoxin + Oxygen + 2 H+ <=> 2-Methoxy-6-all-trans-polyprenyl-1,4-benzoquinol + 2 Oxidized [2Fe-2S] ferredoxin + H2O (R13426, EC 1.14.15.46). Catalysed by 4-hydroxy-3-polyprenylbenzoate 5-hydroxylase / 2-methoxy-6-polyprenylphenol 4-hydroxylase: ACET3X_006526.
Step 6: 2-Methoxy-6-all-trans-polyprenyl-1,4-benzoquinol <=> 5-Methoxy-2-methyl-3-(all-trans-polyprenyl)benzene-1,4-diol. S-Adenosyl-L-methionine + 2-Methoxy-6-all-trans-polyprenyl-1,4-benzoquinol <=> S-Adenosyl-L-homocysteine + 5-Methoxy-2-methyl-3-(all-trans-polyprenyl)benzene-1,4-diol (R09737, EC 2.1.1.201). Catalysed by 2-methoxy-6-polyprenyl-1,4-benzoquinol methylase: ACET3X_001838 (96082160).
Step 7: 5-Methoxy-2-methyl-3-(all-trans-polyprenyl)benzene-1,4-diol => 2-Polyprenyl-3-methyl-6-methoxy-1,4-benzoquinone. Reaction R13456. No gene is listed for this step.
Step 8: 2-Polyprenyl-3-methyl-6-methoxy-1,4-benzoquinone <=> 2-Polyprenyl-3-methyl-5-hydroxy-6-methoxy-1,4-benzoquinone. 2-Polyprenyl-3-methyl-6-methoxy-1,4-benzoquinone + NADH + Oxygen <=> 2-Polyprenyl-3-methyl-5-hydroxy-6-methoxy-1,4-benzoquinone + NAD+ + H2O (R13408, EC 1.14.13.253). Catalysed by 3-demethoxyubiquinone 3-hydroxylase (NADH): ACET3X_001747 (96082069).
Step 9: 2-Polyprenyl-3-methyl-5-hydroxy-6-methoxy-1,4-benzoquinone <=> Ubiquinone. Reaction R08781. No gene is listed for this step.

Pantothenate biosynthesis, valine/L-aspartate => pantothenate (module M00119, partly present):
Step 1: L-Valine <=> 3-Methyl-2-oxobutanoic acid. Reaction R01214 (ACET3X_004015, ACET3X_008344, ACET3X_009836), as in step 5 of module M00019.
Step 2: 3-Methyl-2-oxobutanoic acid <=> 2-Dehydropantoate. 5,10-Methylenetetrahydrofolate + 3-Methyl-2-oxobutanoic acid + H2O <=> Tetrahydrofolate + 2-Dehydropantoate (R01226, EC 2.1.2.11). Catalysed by 3-methyl-2-oxobutanoate hydroxymethyltransferase: ACET3X_007898 (96088220).
Step 3: 2-Dehydropantoate <=> (R)-Pantoate. (R)-Pantoate + NADP+ <=> 2-Dehydropantoate + NADPH + H+ (R02472, EC 1.1.1.169). Catalysed by 2-dehydropantoate 2-reductase: ACET3X_005596 (96085918), ACET3X_006177 (96086499), ACET3X_007741 (96088063).
Step 4: New starting compound: L-Aspartate <=> beta-Alanine. L-Aspartate <=> beta-Alanine + CO2 (R00489, EC 4.1.1.15). Catalysed by glutamate decarboxylase: ACET3X_000440, ACET3X_001070, ACET3X_008852.
Step 5: (R)-Pantoate + beta-Alanine <=> Pantothenate. ATP + (R)-Pantoate + beta-Alanine <=> AMP + Diphosphate + Pantothenate (R02473, EC 6.3.2.1). Catalysed by pantoate--beta-alanine ligase: ACET3X_002747 (96083069).

Purine degradation, xanthine => urea (module M00546, partly present):
Step 1: Xanthine <=> Urate. Reaction R02103 (ACET3X_007050, ACET3X_008854), as in step 7 of module M00958. Alternatively: Reaction R02107 (ACET3X_007050, ACET3X_008854), as in step 7 of module M00958.
Step 2: Urate <=> 5-Hydroxyisourate. Urate + Oxygen + H2O <=> 5-Hydroxyisourate + Hydrogen peroxide (R02106, EC 1.7.3.3). Catalysed by urate oxidase: ACET3X_000807 (96081129).
Step 3: 5-Hydroxyisourate <=> 5-Hydroxy-2-oxo-4-ureido-2,5-dihydro-1H-imidazole-5-carboxylate. Reaction R06601. No gene is listed for this step.
Step 4: 5-Hydroxy-2-oxo-4-ureido-2,5-dihydro-1H-imidazole-5-carboxylate <=> (S)-Allantoin. Reaction R06604. No gene is listed for this step.
